Retinol metabolism in Shewanella denitrificans (strain OS217 / ATCC BAA-1090 / DSM 15013)
Subsystem of Path2Models BMID000000141426, a genome-scale metabolic model of Shewanella denitrificans (strain OS217 / ATCC BAA-1090 / DSM 15013). It holds 3 reactions and 3 genes.
The model assigns no subsystems; reactions are grouped by the KEGG pathway of their KEGG reaction, so a group may be only a fragment of its pathway. Arrows are two-way because the pipeline did not curate directions.

- H(+) + NADH(2-) + retinal <-> all-trans-retinol + NAD(+) in the intracellular. retinol:NAD+ oxidoreductase (EC 1.1.1.1, 1.1.1.105), encoded by Sden_3767. KEGG R02124.
- H(+) + retinal + NADPH <-> all-trans-retinol + NADP(+) in the intracellular. retinol: NADP+ oxidoreductase (EC 1.1.1.-, 1.1.1.105, 1.1.1.300), encoded by Sden_3767. KEGG R08379.
- H2O + all-trans-retinyl palmitate <-> H(+) + palmitate + all-trans-retinol in the intracellular. retinyl-palmitate palmitohydrolase (EC 3.1.1.-, 3.1.1.1, 3.1.1.13, 3.1.1.21, 3.1.1.3, 3.1.1.64), encoded by MetaCyc_GHKQ_2214_MONOMER or MetaCyc_GHKQ_3893_MONOMER. KEGG R02368.